One subsystem of AGORA2 Escherichia coli KTE126, a genome-scale metabolic model of Escherichia coli KTE126, version 2.01: 14 reactions and 26 genes.

- ADP + beta-L-Aldose 1-phosphate <-> ADP-aldose + phosphate in the cytosol. ADP:alpha-D-aldose-1-phosphate adenylyltransferase, encoded by WP_001553355.1.
- Amide + H2O <-> R total + Ammonium in the cytosol. Amide hydrolase, encoded by A1YC_RS00770 or WP_001298411.1.
- 2,3-bisphosphonato-D-glycerate(5-) + ATP + H+ <-> ADP + Cyclic 2,3-bisphospho-D-glycerate + phosphate in the cytosol. cyclic 2,3-diphosphoglycerate synthase, encoded by A1YC_RS17165 or WP_001219237.1.
- L-arginine + Glyceraldehyde 3-phosphate <-> H+ + L-N2-(2-Carboxyethyl)arginine + phosphate in the cytosol. D-Glyceraldehyde 3-phosphate phosphatase, encoded by WP_001553484.1 or A1YC_RS19540.
- CO2 + H2O <-> H+ + Bicarbonate in the cytosol. Carboxylic Acid Dissociation (EC 4.2.1.1), encoded by A1YC_RS20640 or WP_000651599.1.
- Peptidylproline-(Omega=0) <-> Peptidylproline-(Omega=180) in the cytosol. Peptidylproline Cis-Trans-Isomerase (EC 5.2.1.8), encoded by WP_000861334.1.
- N-Substituted-Aminoacyl-tRNA + H2O -> N-Substituted-Amino-Acid + tRNA in the cytosol. Aminoacyl-tRNA Aminoacylhydrolase (EC 3.1.1.29), encoded by A1YC_RS01555.
- 2-Hydroxymethylnaphthalene + NAD+ <-> 2-Naphthaldehyde + H+ + NADH in the cytosol. alcohol:NAD+ oxidoreductase, encoded by A1YC_RS14465 or WP_001519241.1 or A1YC_RS03290 or A1YC_RS15885 or A1YC_RS21930 or WP_001552574.1 or WP_001058802.1 or A1YC_RS11195 or A1YC_RS10335.
- 1-Hydroxymethylnaphthalene + NAD+ <-> 1-Naphthaldehyde + H+ + NADH in the cytosol. alcohol:NAD+ oxidoreductase, encoded by WP_001552574.1 or A1YC_RS21930 or WP_001058802.1 or A1YC_RS10335 or A1YC_RS11195 or A1YC_RS14465 or WP_001519241.1 or A1YC_RS15885 or A1YC_RS03290.
- NAD+ + Peptide diphthamide <-> H+ + Nicotinamide + Peptide N-(ADP-D-ribosyl)diphthamide in the cytosol. NAD+:peptide-diphthamide N-(ADP-D-ribosyl)transferase, encoded by WP_001552365.1 or A1YC_RS21355.
- Primary alcohol + NAD+ <-> Aldehyde + H+ + NADH in the cytosol. primary_alcohol:NAD+ oxidoreductase, encoded by A1YC_RS14465 or WP_001519241.1 or A1YC_RS15885 or A1YC_RS03290 or A1YC_RS21930 or WP_001552574.1 or WP_001058802.1 or A1YC_RS10335 or A1YC_RS11195.
- [Acetyl-CoA carboxylase] phosphate + H2O <-> [Acetyl-CoA carboxylase] + H+ + phosphate in the cytosol. [Acetyl-CoA carboxylase] phosphate phosphohydrolase, encoded by WP_000482901.1.
- Hydrogen peroxide + methanol -> formaldehyde + 2 H2O in the cytosol. Peroxidase (Multiple Substrates) (EC 1.11.1.21, 1.11.1.6, 1.11.1.7), encoded by (A1YC_RS09430 or A1YC_RS00850) or (WP_001552728.1 or A1YC_RS00850).
- Secondary alcohol + NAD+ <-> H+ + Ketone + NADH in the cytosol. Secondary_alcohol:NAD+ oxidoreductase, encoded by A1YC_RS14465 or A1YC_RS15885 or A1YC_RS03290 or WP_001519241.1 or WP_001058802.1 or A1YC_RS21930 or WP_001552574.1 or A1YC_RS10335 or A1YC_RS11195.

Genes: WP_001553355.1, A1YC_RS00770, WP_001298411.1, A1YC_RS17165, WP_001219237.1, WP_001553484.1, A1YC_RS19540, A1YC_RS20640, WP_000651599.1, WP_000861334.1, A1YC_RS01555, A1YC_RS14465, WP_001519241.1, A1YC_RS03290, A1YC_RS15885, A1YC_RS21930, WP_001552574.1, WP_001058802.1, A1YC_RS11195, A1YC_RS10335, WP_001552365.1, A1YC_RS21355, WP_000482901.1, A1YC_RS09430, A1YC_RS00850, WP_001552728.1

Subsystem: Miscellaneous